One subsystem of Path2Models BMID000000141144, a genome-scale metabolic model of Pseudomonas fluorescens (strain Pf0-1): 6 reactions and 21 genes.
The model assigns no subsystems; reactions are grouped by the KEGG pathway of their KEGG reaction, so a group may be only a fragment of its pathway. Arrows are two-way because the pipeline did not curate directions.

- D-xylulose 5-phosphate(2-) <-> D-ribulose 5-phosphate(2-) in the intracellular. D-Ribulose-5-phosphate 3-epimerase (EC 5.1.3.1), encoded by Pfl01_5120 or MetaCyc_GJBD_5208_MONOMER.
- H(+) + D-xylulose 5-phosphate(2-) + ADP <-> ATP + D-Xylulose in the intracellular. ATP:D-xylulose 5-phosphotransferase (EC 2.7.1.17), encoded by Pfl01_2635.
- D-xylose <-> D-Xylulose in the intracellular. D-xylose aldose-ketose-isomerase (EC 5.3.1.5), encoded by Pfl01_2303.
- H(+) + diphosphate(3-) + UDP-D-glucose(2-) <-> H(+) + UTP (3-) + alpha-D-glucose 1-phosphate(2-) in the intracellular. UTP:alpha-D-glucose-1-phosphate uridylyltransferase (EC 2.7.7.9), encoded by Pfl01_2929 or Pfl01_3835 or MetaCyc_GJBD_2975_MONOMER or MetaCyc_GJBD_3885_MONOMER.
- H2O + UDP-D-glucose(2-) + 2 NAD(+) <-> 3 H(+) + 2 NADH(2-) + UDP-alpha-D-glucuronate(3-) in the intracellular. UDP-glucose:NAD+ 6-oxidoreductase (EC 1.1.1.22), encoded by Pfl01_2024 or Pfl01_2817 or Pfl01_2848 or Pfl01_4070 or MetaCyc_GJBD_2063_MONOMER or MetaCyc_GJBD_2863_MONOMER or MetaCyc_GJBD_2894_MONOMER or MetaCyc_GJBD_4124_MONOMER.
- H2O + NADP(+) + 2,5-dioxopentanoate <-> 2 H(+) + 2-oxoglutarate + NADPH in the intracellular. 2,5-dioxopentanoate:NADP+ 5-oxidoreductase (EC 1.2.1.-, 1.2.1.26, 1.2.1.3), encoded by Pfl01_0550 or Pfl01_0828 or Pfl01_2261 or Pfl01_4989 or MetaCyc_GJBD_2851_MONOMER.

Genes: Pfl01_5120, MetaCyc_GJBD_5208_MONOMER, Pfl01_2635, Pfl01_2303, Pfl01_2929, Pfl01_3835, MetaCyc_GJBD_2975_MONOMER, MetaCyc_GJBD_3885_MONOMER, Pfl01_2024, Pfl01_2817, Pfl01_2848, Pfl01_4070, MetaCyc_GJBD_2063_MONOMER, MetaCyc_GJBD_2863_MONOMER, MetaCyc_GJBD_2894_MONOMER, MetaCyc_GJBD_4124_MONOMER, Pfl01_0550, Pfl01_0828, Pfl01_2261, Pfl01_4989, MetaCyc_GJBD_2851_MONOMER

Subsystem: Pentose and glucuronate interconversions